Dioxin degradation in Clostridium acetobutylicum DSM 1731
Subsystem of Path2Models BMID000000141349, a genome-scale metabolic model of Clostridium acetobutylicum DSM 1731. It holds 1 reaction and 2 genes.
The model assigns no subsystems; reactions are grouped by the KEGG pathway of their KEGG reaction, so a group may be only a fragment of its pathway. Arrows are two-way because the pipeline did not curate directions.

- H(+) + NADH(2-) + acetyl-CoA(4-) <=> CoA + acetaldehyde + NAD(+) in the intracellular. acetaldehyde:NAD+ oxidoreductase (CoA-acetylating) (EC 1.2.1.10), encoded by adhE [SMB_P034] or adhE [SMB_P160] or MetaCyc_GIVN_3906_MONOMER.

Genes: adhE, MetaCyc_GIVN_3906_MONOMER